Cholesterol biosynthesis 1 (Bloch pathway) in Homo sapiens
Subsystem of blankName (QuantitativeBiology/ai-hackathon-humangem), a genome-scale metabolic model of Homo sapiens. It holds 27 reactions and 19 genes.

reaction | equation | compartment | EC | gene rule | PMID
MAR01440: (R)-Mevalonate:NADP+ oxidoreductase (CoA acylating) | 2 H+ + HMG-CoA + 2 NADPH => (R)-mevalonate + CoA + 2 NADP+ | cytosol | 1.1.1.34 | HMGCR | 10698924, 11108725, 12454262, 3745272, 3883347
MAR01445: ATP:(R)-mevalonate 5-phosphotransferase | (R)-mevalonate + ATP => (R)-5-phosphomevalonate + ADP + H+ | cytosol | 2.7.1.36 | MVK | 1377680, 14730012, 11108725, 11111075, 12121718, 14730012, 17180682, 7904598
MAR01448: ATP:(R)-5-phosphomevalonate phosphotransferase | (R)-5-diphosphomevalonate + ADP <=> (R)-5-phosphomevalonate + ATP | cytosol | 2.7.4.2 | PMVK | 16519518, 14729858, 10191291, 11108725, 12121718, 14729858, 17180682, 8663599
MAR01454: isopentenyl-diphosphate Delta3-Delta2-isomerase | isopentenyl-pPP => dimethylallyl-PP | cytosol | 5.3.3.2 | IDI1 or IDI2 | 8806705, 11108725, 12121718, 17180682, 8806705
MAR01465: farnesyl-diphosphate:farnesyl-diphosphate farnesyltransferase | 2 farnesyl-PP => PPi + presqualene-PP | cytosol | 2.5.1.21 | FDFT1 | 10896663, 11108725, 1527001, 17180682, 7864626, 8509416
MAR01467: presqualene-diphosphate diphosphate-lyase (reducing, squalene-forming) | H+ + NADPH + presqualene-PP => NADP+ + PPi + squalene | cytosol | 2.5.1.21 | FDFT1 | 10896663, 10449533, 1527001, 7864626, 8509416
MAR01470: squalene,NADPH-hemoprotein:oxygen oxidoreductase (2,3-epoxidizing) | H+ + NADPH + O2 + squalene => H2O + NADP+ + squalene 2,3-oxide | cytosol | 1.14.13.132 | SQLE | 10666321, 10484604, 10666321, 11108725, 7946524, 8993542
MAR01473: (S)-2,3-Epoxysqualene mutase (cyclizing, lanosterol-forming) | squalene 2,3-oxide => lanosterol | cytosol | 5.4.99.7 | LSS | 8593458, 5918048, 10484604, 11108725, 7639730, 7946524, 8993542
MAR01477 | H+ + lanosterol + NADPH + O2 => 4,4-dimethyl-14alpha-hydroxymethyl-5alpha-cholesta-8,24-dien-3beta-ol + H2O + NADP+ | cytosol | 1.14.13.70 | CYP51A1 | -
MAR01478 | 4,4-dimethyl-14alpha-hydroxymethyl-5alpha-cholesta-8,24-dien-3beta-ol + H+ + NADPH + O2 => 4,4-dimethyl-14alpha-formyl-5alpha-cholesta-8,24-dien-3beta-ol + 2 H2O + NADP+ | cytosol | 1.14.13.70 | CYP51A1 | -
MAR01479: lanosterol,[reduced NADPH---hemoprotein reductase]:oxygen oxidoreductase (14-methyl cleaving) | 4,4-dimethyl-14alpha-formyl-5alpha-cholesta-8,24-dien-3beta-ol + NADPH + O2 => 4,4-dimethyl-5alpha-cholesta-8,14,24-trien-3beta-ol + formate + H2O + NADP+ | cytosol | 1.14.13.70 | CYP51A1 | 11111101
MAR01484: 4,4-dimethyl-5a-cholesta-8,24-dien-3b-ol:NADP+ D14-oxidoreductase | 4,4-dimethyl-5alpha-cholesta-8,14,24-trien-3beta-ol + H+ + NADPH => 14-demethyllanosterol + NADP+ | cytosol | 1.3.1.70 | LBR or TM7SF2 | 16784888, 11969204, 7946524
MAR01490: 14-demethyllanosterol,ferrocytochrome-b5:oxygen oxidoreductase (hydroxylating) | 14-demethyllanosterol + H+ + NADPH + O2 => 4alpha-hydroxymethyl-4beta-methyl-5alpha-cholesta-8,24-dien-3beta-ol + H2O + NADP+ | cytosol | 1.14.13.72 | MSMO1 or FAXDC2 | -
MAR01493 | 4alpha-hydroxymethyl-4beta-methyl-5alpha-cholesta-8,24-dien-3beta-ol + H+ + NADPH + O2 => 4alpha-formyl-4beta-methyl-5alpha-cholesta-8,24-dien-3beta-ol + 2 H2O + NADP+ | cytosol | 1.14.13.72 | MSMO1 or FAXDC2 | -
MAR01494 | 4alpha-formyl-4beta-methyl-5alpha-cholesta-8,24-dien-3beta-ol + H+ + NADPH + O2 => 4alpha-carboxy-4beta-methyl-5alpha-cholesta-8,24-dien-3beta-ol + H2O + NADP+ | cytosol | 1.14.13.72 | MSMO1 or FAXDC2 | -
MAR01495 | 4alpha-carboxy-4beta-methyl-5alpha-cholesta-8,24-dien-3beta-ol + NADP+ => 3-keto-4-methylzymosterol + CO2 + H+ + NADPH | cytosol | 1.1.1.170 | NSDHL | 10369263, 11969204, 12837764, 14506130, 7946524
MAR01500: 4alpha-methylzymosterol:NADP+ 3-oxidoreductase | 3-keto-4-methylzymosterol + 3 H+ + NADP+ <=> 4alpha-methylzymosterol + NADPH | cytosol | 1.1.1.270 | HSD17B7 | 11969204, 10544267, 12732193, 12829805
MAR01502 | 4alpha-methylzymosterol + H+ + NADPH + O2 => 4alpha-hydroxymethyl-5alpha-cholesta-8,24-dien-3beta-ol + H2O + NADP+ | cytosol | 1.14.13.72 | MSMO1 or FAXDC2 | -
MAR01503 | 4alpha-hydroxymethyl-5alpha-cholesta-8,24-dien-3beta-ol + H+ + NADPH + O2 => 4alpha-formyl-5alpha-cholesta-8,24-dien-3beta-ol + 2 H2O + NADP+ | cytosol | 1.14.13.72 | MSMO1 or FAXDC2 | -
MAR01504 | 4alpha-formyl-5alpha-cholesta-8,24-dien-3beta-ol + H+ + NADPH + O2 => 4alpha-carboxy-5alpha-cholesta-8,24-dien-3beta-ol + H2O + NADP+ | cytosol | 1.14.13.72 | MSMO1 or FAXDC2 | -
MAR01505 | 4alpha-carboxy-5alpha-cholesta-8,24-dien-3beta-ol + NADP+ => 5alpha-cholesta-8,24-dien-3-one + CO2 + H+ + NADPH | cytosol | 1.1.1.170 | NSDHL | 14506130
MAR01509 | 5alpha-cholesta-8,24-dien-3-one + H+ + NADPH => NADP+ + zymosterol | cytosol | 1.1.1.270 | HSD17B7 | 11969204
MAR01512: delta8,24-Cholestadien-3beta-ol delta7-delta8-isomerase | zymosterol => 5alpha-cholesta-7,24-dien-3beta-ol | cytosol | 5.3.3.5 | EBP | 10391218, 10391219, 12133002, 2422166, 7946524
MAR01516 | 5alpha-cholesta-7,24-dien-3beta-ol + H+ + NADPH + O2 => 7-dehydrodesmosterol + 2 H2O + NADP+ | cytosol | 1.14.21.6 | SC5D | 12189593, 12812989, 11969204
MAR01519 | 7-dehydrodesmosterol + H+ + NADPH => desmosterol + NADP+ | cytosol | 1.3.1.21 | DHCR7 | 9465114, 15670717, 9465114, 11111101
MAR01526: cholesterol:NADP+ Delta24-oxidoreductase | desmosterol + H+ + NADPH => cholesterol + NADP+ | cytosol | 1.3.1.72 | DHCR24 | 11519011, 15670717, 7946524, 9465114
MAR01496 | 4alpha-carboxy-4beta-methyl-5alpha-cholesta-8,24-dien-3beta-ol + NAD+ => 3-keto-4-methylzymosterol + CO2 + H+ + NADH | cytosol | 1.1.1.170 | NSDHL | 14506130, 10369263, 11969204, 12837764, 14506130, 7946524

Genes: HMGCR, MVK, PMVK, IDI1, IDI2, FDFT1, SQLE, LSS, CYP51A1, LBR, TM7SF2, MSMO1, FAXDC2, NSDHL, HSD17B7, EBP, SC5D, DHCR7, DHCR24